Cardiolipin Biosynthesis CL(18:1(9Z)/20:4(8Z,11Z,14Z,17Z)/20:5(5Z,8Z,11Z,14Z,17Z)/20:5(5Z,8Z,11Z,14Z,17Z)) (SMP0085030, PW086048)

Organism: Caenorhabditis elegans
Category: Metabolic

Description
Cardiolipin (CL) is an important component of the inner mitochondrial membrane where it constitutes about 20% of the total lipid composition. It is essential for the optimal function of numerous enzymes that are involved in mitochondrial energy metabolism (Wikipedia). Cardiolipin biosynthesis occurs mainly in the mitochondria, but there also exists an alternative synthesis route for CDP-diacylglycerol that takes place in the endoplasmic reticulum. This second route may supplement this pathway. All membrane-localized enzymes are coloured dark green in the image. First, dihydroxyacetone phosphate (or glycerone phosphate) from glycolysis is used by the cytosolic enzyme glycerol-3-phosphate dehydrogenase [NAD(+)] to synthesize sn-glycerol 3-phosphate. Second, the mitochondrial outer membrane enzyme glycerol-3-phosphate acyltransferase esterifies an acyl-group to the sn-1 position of sn-glycerol 3-phosphate to form 1-acyl-sn-glycerol 3-phosphate (lysophosphatidic acid or LPA). Third, the enzyme 1-acyl-sn-glycerol-3-phosphate acyltransferase converts LPA into phosphatidic acid (PA or 1,2-diacyl-sn-glycerol 3-phosphate) by esterifying an acyl-group to the sn-2 position of the glycerol backbone. PA is then transferred to the inner mitochondrial membrane to continue cardiolipin synthesis. Fourth, magnesium-dependent phosphatidate cytidylyltransferase catalyzes the conversion of PA into CDP-diacylglycerol. Fifth, CDP-diacylglycerol--glycerol-3-phosphate 3-phosphatidyltransferase synthesizes phosphatidylglycerophosphate (PGP). Sixth, phosphatidylglycerophosphatase and protein-tyrosine phosphatase dephosphorylates PGP to form phosphatidylglycerol (PG). Last, cardiolipin synthase catalyzes the synthesis of cardiolipin by transferring a phosphatidyl group from a second CDP-diacylglycerol to PG.

Proteins
Probable glycerol-3-phosphate dehydrogenase 2 (gpdh-2, P34517); Probable cardiolipin synthase (CMP-forming) (crls-1, O01916); Uncharacterized protein (F13D11.3, Q19388); CDP-diacylglycerol--glycerol-3-phosphate 3-phosphatidyltransferase (pgs-1, Q9BL79); Phosphatidate cytidylyltransferase (cdgs-1, P53439); Putative 1-acyl-sn-glycerol-3-phosphate acyltransferase acl-1 (acl-1, Q93841); Probable glycerol-3-phosphate acyltransferase, mitochondrial (acl-6, Q22949)

Metabolites
CDP-DG(18:1(9Z)/20:4(8Z,11Z,14Z,17Z)); CDP-DG(20:5(5Z,8Z,11Z,14Z,17Z)/20:5(5Z,8Z,11Z,14Z,17Z)); CL(18:1(9Z)/20:4(8Z,11Z,14Z,17Z)/20:5(5Z,8Z,11Z,14Z,17Z)/20:5(5Z,8Z,11Z,14Z,17Z)); Coenzyme A; Cytidine monophosphate; Cytidine triphosphate; Dihydroxyacetone phosphate; Eicosatetraenoyl-CoA; Glycerol 3-phosphate; Hydrogen Ion; LPA(18:1(9Z)/0:0); NAD; NADH; Oleoyl-CoA; PA(18:1(9Z)/20:4(8Z,11Z,14Z,17Z)); PG(18:1(9Z)/20:4(8Z,11Z,14Z,17Z)); PGP(18:1(9Z)/20:4(8Z,11Z,14Z,17Z)); Phosphate; Pyrophosphate; Water

Reactions
1. NADH + Dihydroxyacetone phosphate + Hydrogen Ion => NAD + Glycerol 3-phosphate; enzyme: Glycerol-3-phosphate dehydrogenase [NAD(+)], cytoplasmic (gpdh-2)
2. Oleoyl-CoA + Glycerol 3-phosphate => Coenzyme A + LPA(18:1(9Z)/0:0); enzyme: Probable glycerol-3-phosphate acyltransferase, mitochondrial (acl-6)
3. LPA(18:1(9Z)/0:0) + Eicosatetraenoyl-CoA => Coenzyme A + PA(18:1(9Z)/20:4(8Z,11Z,14Z,17Z)); enzyme: Putative 1-acyl-sn-glycerol-3-phosphate acyltransferase acl-1 (acl-1)
4. Transport: PA(18:1(9Z)/20:4(8Z,11Z,14Z,17Z)) [Mitochondrial Outer Membrane] => PA(18:1(9Z)/20:4(8Z,11Z,14Z,17Z)) [Mitochondrial Inner Membrane]
5. PA(18:1(9Z)/20:4(8Z,11Z,14Z,17Z)) + Cytidine triphosphate => CDP-DG(18:1(9Z)/20:4(8Z,11Z,14Z,17Z)) + Pyrophosphate; enzyme: Phosphatidate cytidylyltransferase (cdgs-1); EC 2.7.7.41
6. CDP-DG(18:1(9Z)/20:4(8Z,11Z,14Z,17Z)) + Glycerol 3-phosphate => Cytidine monophosphate + PGP(18:1(9Z)/20:4(8Z,11Z,14Z,17Z)); enzyme: CDP-diacylglycerol--glycerol-3-phosphate 3-phosphatidyltransferase (pgs-1); EC 2.7.8.5
7. Water + PGP(18:1(9Z)/20:4(8Z,11Z,14Z,17Z)) => PG(18:1(9Z)/20:4(8Z,11Z,14Z,17Z)) + Phosphate; enzyme: Uncharacterized protein (F13D11.3)
8. PG(18:1(9Z)/20:4(8Z,11Z,14Z,17Z)) + CDP-DG(20:5(5Z,8Z,11Z,14Z,17Z)/20:5(5Z,8Z,11Z,14Z,17Z)) => Cytidine monophosphate + CL(18:1(9Z)/20:4(8Z,11Z,14Z,17Z)/20:5(5Z,8Z,11Z,14Z,17Z)/20:5(5Z,8Z,11Z,14Z,17Z)); enzyme: Probable cardiolipin synthase (CMP-forming) (crls-1)

Linked pathways
Glycolysis via Dihydroxyacetone phosphate